Shikimate Pathway in Arabidopsis thaliana
Subsystem of Model Exported from COBRA Toolbox (emilpaulitz/PCM), a genome-scale metabolic model of Arabidopsis thaliana. It holds 7 reactions and 34 genes.

1. 5-O-(1-Carboxyvinyl)-3-phosphoshikimate phosphate-lyase (chorismate-forming), EC 4.2.3.5
   5-Enolpyruvyl-shikimate-3-phosphate → Orthophosphate + Chorismate  (chloroplast)
   Genes: EMB1144 [AT1G48850] or lcl_NC_003070.9_prot_NP_001031157.1_7041 or lcl_NC_003070.9_prot_NP_001031158.1_7042 or lcl_NC_003070.9_prot_NP_564534.1_7040

2. Phosphoenolpyruvate:D-erythrose-4-phosphate C-(1-carboxyvinyl)transferase (phosphate hydrolysing, 2-carboxy-2-oxoethyl-forming), EC 2.5.1.54
   H2O, water + Phosphoenolpyruvate + Erythrose 4-phosphate ⇌ Orthophosphate + 3-Deoxy-D-arabino-heptulosonate-7-phosphate  (chloroplast)
   Genes: AT1G22410 or DHS2 [AT4G33510] or DHS1 [AT4G39980] or lcl_NC_003070.9_prot_NP_173657.1_4217 or lcl_NC_003075.7_prot_NP_001320125.1_6177 or lcl_NC_003075.7_prot_NP_195077.1_6176 or lcl_NC_003075.7_prot_NP_195708.1_7403

3. 2-Dehydro-3-deoxy-D-arabino-heptonate 7-phosphate phosphate-lyase (cyclyzing), EC 4.2.3.4
   3-Deoxy-D-arabino-heptulosonate-7-phosphate → Orthophosphate + 3-Dehydroquinate  (chloroplast)
   Genes: AT5G66120 or lcl_NC_003076.8_prot_NP_569029.1_10701 or lcl_NC_003076.8_prot_NP_851279.1_10702

4. 3-dehydroquinate hydro-lyase, EC 4.2.1.10
   3-Dehydroquinate ⇌ H2O, water + 3-Dehydroshikimate  (chloroplast)
   Genes: lcl_NC_003074.8_prot_NP_187286.1_1090

5. shikimate:NADP+ 3-oxidoreductase, EC 1.1.1.25, 1.1.1.282
   NADPH + H+, proton + 3-Dehydroshikimate → NADP+ + Shikimate  (chloroplast)
   Genes: MEE32 [AT3G06350] or lcl_NC_003074.8_prot_NP_187286.1_1090

6. SA kinase, EC 2.7.1.71
   Adenosine 5-triphosphate + Shikimate → Adenosine 5-diphosphate + H+, proton + Shikimate 3-phosphate  (chloroplast)
   Genes: lcl_NC_003071.7_prot_NP_001077936.1_2529 or lcl_NC_003071.7_prot_NP_001077937.1_2523 or lcl_NC_003071.7_prot_NP_001077938.1_2524 or lcl_NC_003071.7_prot_NP_001323558.1_2527 or lcl_NC_003071.7_prot_NP_001323559.1_2528 or lcl_NC_003071.7_prot_NP_179785.2_2526 or lcl_NC_003071.7_prot_NP_973507.2_2525 or lcl_NC_003075.7_prot_NP_001190969.1_7323 or lcl_NC_003075.7_prot_NP_195664.2_7321 or lcl_NC_003075.7_prot_NP_974715.1_7322

7. phosphoenolpyruvate:3-phosphoshikimate 5-O-(1-carboxyvinyl)-transferase, EC 2.5.1.19
   Phosphoenolpyruvate + Shikimate 3-phosphate ⇌ Orthophosphate + 5-Enolpyruvyl-shikimate-3-phosphate  (chloroplast)
   Genes: AT1G48860 or AT2G45300 or lcl_NC_003070.9_prot_NP_175317.1_7043 or lcl_NC_003070.9_prot_NP_973996.1_7044 or lcl_NC_003071.7_prot_NP_001318428.1_7020 or lcl_NC_003071.7_prot_NP_001324851.1_7019 or lcl_NC_003071.7_prot_NP_001324852.1_7021 or lcl_NC_003071.7_prot_NP_182055.1_7022